EMBL GEMs Cardiobacterium valvarum F0432: Lysine metabolism
Organism: Cardiobacterium valvarum F0432
11 reactions and 2 genes.
The model file names no subsystems; reactions are grouped by the subsystem or pathway that their identifiers have in BiGG, VMH, KEGG or MetaCyc, so a group may be only a fragment of its pathway.

1. 2 aminoadipate transaminase, EC 2.6.1.39
   L-Glutamate + 2 Oxoadipate ⇌ 2-Oxoglutarate + L 2 Aminoadipate  (cytosol)

2. Lysine racemase, EC 5.1.1.9
   L-Lysine ⇌ D-Lysine  (cytosol)

3. D Lysinepyruvate aminotransferase
   Pyruvate + D-Lysine ⇌ D-Alanine + 6-Amino-2-oxohexanoate  (cytosol)

4. PPD2CSPp spontaneous cyclization reaction
   6-Amino-2-oxohexanoate ⇌ H2O + Delta1-Piperideine-2-carboxylate  (cytosol)

5. L PipecolateNADP 2 oxidoreductase, EC 1.5.1.21
   H+ + NADPH + Delta1-Piperideine-2-carboxylate → NADP+ + L-Pipecolate  (cytosol)

6. L Pipecolateoxygen 1 6 oxidoreductase, EC 1.5.3.7
   O2 + L-Pipecolate → H+ + Hydrogen peroxide + 2,3,4,5-Tetrahydropyridine-2-carboxylate  (cytosol)

7. AAPSAS, EC 1.2.1.31, 1.4.1.18
   H+ + H2O + 2,3,4,5-Tetrahydropyridine-2-carboxylate ⇌ L 2 Aminoadipate 6 semialdehyde  (cytosol)

8. L-aminoadipate-semialdehyde dehydrogenase (NADH), EC 1.2.1.31
   H2O + NAD+ + L 2 Aminoadipate 6 semialdehyde → 2 H+ + NADH + L 2 Aminoadipate  (cytosol)

9. 2 Oxoadipatelipoamde 2 oxidoreductase decarboxylating and acceptor succinylating, EC 1.2.4.2
   H+ + 2 Oxoadipate + Lipoamide → CO2 + S-Glutaryldihydrolipoamide  (cytosol)
   Genes: WP_006986917.1

10. Glutaryl CoAdihydrolipoamide S succinyltransferase, EC 2.3.1.61
   CoA + S-Glutaryldihydrolipoamide → Dihydrolipoamide + Glutaryl-CoA  (cytosol)
   Genes: WP_006986916.1

11. Glutaryl-CoA dehydrogenase (citosol), EC 1.3.99.7
   FAD + H+ + Glutaryl-CoA → Crotonoyl-CoA + CO2 + FADH2  (cytosol)

Genes: WP_006986916.1, WP_006986917.1